Organism: Bacteroides plebeius
Category: Metabolite Pathway / Metabolic
Propagated by homology from SMP0000794

## Description
Lysine is biosynthesized from L-aspartic acid. L-Aspartic acid can be incorporated into the cell through various methods: C4 dicarboxylate/orotate:H+ symporter, glutamate/aspartate:H+ symporter GltP, dicarboxylate transporter, C4 dicarboxylate/C4 monocarboxylate transporter DauA, and glutamate/aspartate ABC transporter. L-Aspartic acid is phosphorylated by an ATP-driven aspartate kinase resulting in ADP and L-aspartyl-4-phosphate. L-Aspartyl-4-phosphate is then dehydrogenated through an NADPH-driven aspartate semialdehyde dehydrogenase resulting in a release of phosphate, NADP, and L-aspartic 4-semialdehyde (involved in methionine biosynthesis). L-Aspartic 4-semialdehyde interacts with a pyruvic acid through a 4-hydroxy-tetrahydrodipicolinate synthase resulting in a release of hydrogen ion, water, and (2S,4S)-4-hydroxy-2,3,4,5-tetrahydrodipicolinate. The latter compound is then reduced by an NADPH-driven 4-hydroxy-tetrahydrodipicolinate reductase resulting in a release of water, NADP, and (S)-2,3,4,5-tetrahydrodipicolinate, This compound interacts with succinyl-CoA and water through a tetrahydrodipicolinate succinylase resulting in a release of coenzyme A and N-succinyl-2-amino-6-ketopimelate. This compound interacts with L-glutamic acid through an N-succinyldiaminopimelate aminotransferase resulting in oxoglutaric acid and N-succinyl-L,L-2,6-diaminopimelate. The latter compound is then desuccinylated by reacting with water through an N-succinyl-L-diaminopimelate desuccinylase resulting in a succinic acid and L,L-diaminopimelate. This compound is then isomerized through a diaminopimelate epimerase resulting in a meso-diaminopimelate (involved in peptidoglycan biosynthesis I). This compound is then decarboxylated by a diaminopimelate decarboxylase resulting in a release of carbon dioxide and L-lysine. L-Lysine is then incorporated into the lysine degradation pathway. Lysine also regulates its own biosynthesis by repressing dihydrodipicolinate synthase and also by repressing lysine-sensitive aspartokinase 3. Diaminopielate is a precursor for lysine as well as other cell wall components. Synthesis of lysine starts by converting L-aspartic acid (L-aspartate) to L-Aspartyl-4-phosphate by aspartate kinase. L-Aspartyl-4-phosphate transforms to form L-aspartic 4-semialdehyde (L-aspartate semialdehyde) by aspartate semialdehyde dehydrogenase with NADPH. L-aspartic 4-semialdehyde can start the metabolic pathway of synthesis of methionine as well as synthesis of threonine. Aspartate kinase can be regulated by its end product: L-Lysine.

Pathway: Lysine Biosynthesis (SMP0383641)